Pathway: Efferocytosis - Paracoccus sp. AK26
KEGG pathway paak04148
Organism: Paracoccus sp. AK26 (Prokaryotes > Bacteria > Alphaproteobacteria > Paracoccus)
Projected from a reference pathway through KEGG orthologs, so not all of it need apply to this organism.
Class: Cellular Processes > Transport and catabolism

Genes
* rocF (FIU66_11250): arginase [K01476; EC 3.5.3.1]
* rocF (FIU66_14425): arginase [K01476; EC 3.5.3.1]
* FIU66_02165: type III PLP-dependent enzyme [K01581; EC 4.1.1.17]
* petA (FIU66_00555): ubiquinol-cytochrome c reductase iron-sulfur subunit [K00411; EC 7.1.1.8]
